AGORA2 Staphylococcus aureus subsp aureus 21195: Glycolysis/gluconeogenesis
Organism: Staphylococcus aureus subsp aureus 21195
32 reactions and 31 genes.

1. 6-phospho-beta-glucosidase (6PHBG), EC 3.2.1.86
   H2O + Salicin 6-phosphate -> 2-(Hydroxymethyl)phenol + D-Glucose 6-phosphate  (cytosol)
   Genes: SA21195_RS06545
   MetaNetX MNXR68225

2. alpha-D-Glucose 6-phosphate ketol-isomerase (G6PI), EC 5.3.1.9
   D-Glucose 6-phosphate <-> beta-D-glucose 6-phosphate  (cytosol)
   Genes: SA21195_RS11515
   MetaNetX MNXR69084

3. beta-D-Glucose 6-phosphate ketol-isomerase (G6PI3), EC 5.3.1.9
   beta-D-glucose 6-phosphate <-> D-Fructose 6-phosphate  (cytosol)
   Genes: SA21195_RS11515
   MetaNetX MNXR82946

4. Phosphofructokinase (PFK), EC 2.7.1.11
   ATP + D-Fructose 6-phosphate -> ADP + D-Fructose 1,6-bisphosphate + H+  (cytosol)
   Genes: 904728.3.2437_22.peg
   MetaNetX MNXR102507

5. Fructose-Bisphosphate Aldolase (FBA), EC 4.1.2.13
   D-Fructose 1,6-bisphosphate <-> Dihydroxyacetone phosphate + Glyceraldehyde 3-phosphate  (cytosol)
   Genes: 904728.3.1896_4.peg or 904728.3.860_5.peg
   Rhea 14732; KEGG R01068; MetaNetX MNXR99459

6. Triose-Phosphate Isomerase (TPI), EC 5.3.1.1
   Dihydroxyacetone phosphate <-> Glyceraldehyde 3-phosphate  (cytosol)
   Genes: 904728.3.300_45.peg
   KEGG R01015; MetaNetX MNXR104918

7. Glyceraldehyde-3-Phosphate Dehydrogenase (GAPD), EC 1.2.1.12, 1.2.1.59
   Glyceraldehyde 3-phosphate + NAD+ + phosphate <-> 3-Phospho-D-glyceroyl phosphate + H+ + NADH  (cytosol)
   Rhea 10303; KEGG R01061; MetaNetX MNXR100040

8. Acylphosphatase (ACYP), EC 3.6.1.7
   3-Phospho-D-glyceroyl phosphate + H2O -> 3-Phospho-D-glycerate + H+ + phosphate  (cytosol)
   Genes: SA21195_RS11400
   KEGG R01515; MetaNetX MNXR95410

9. Phosphoglycerate Kinase (PGK), EC 2.7.2.3
   3-Phospho-D-glycerate + ATP <-> 3-Phospho-D-glyceroyl phosphate + ADP  (cytosol)
   Genes: 904728.3.301_30.peg
   Rhea 14804; KEGG R01512; MetaNetX MNXR102538

10. Phosphoglycerate Mutase (PGM), EC 5.4.2.1, 5.4.2.11, 5.4.2.12
   D-Glycerate 2-phosphate <-> 3-Phospho-D-glycerate  (cytosol)
   Genes: 904728.3.1715_33.peg or 904728.3.299_34.peg
   Rhea 15904; KEGG R01518; MetaNetX MNXR102547

11. Fructose-Bisphosphatase (FBP), EC 3.1.3.11
   D-Fructose 1,6-bisphosphate + H2O -> D-Fructose 6-phosphate + phosphate  (cytosol)
   Genes: 904728.3.1807_9.peg
   MetaNetX MNXR99465

12. Glucose-6-Phosphate Isomerase (PGI), EC 5.3.1.9
   D-Glucose 6-phosphate <-> D-Fructose 6-phosphate  (cytosol)
   Genes: 904728.3.1484_27.peg
   MetaNetX MNXR102535

13. Phosphoglucomutase (PGMT), EC 5.4.2.2, 5.4.2.5, 5.4.2.8
   D-Glucose 1-phosphate <-> D-Glucose 6-phosphate  (cytosol)
   KEGG R08639; MetaNetX MNXR102548

14. Salicin 6 phosphate glucohydrolase (6PHBG2), EC 3.2.1.86
   H2O + Salicin 6-phosphate -> 2-(Hydroxymethyl)phenol + beta-D-glucose 6-phosphate  (cytosol)
   Genes: SA21195_RS06545
   MetaNetX MNXR54928

15. Arbutin 6-phosphate glucohydrolase (AB6PGH), EC 3.2.1.86
   Arbutin 6-phosphate + H2O -> D-Glucose 6-phosphate + Hydroquinone  (cytosol)
   Genes: SA21195_RS06545
   MetaNetX MNXR80352

16. Arbutin 6-phosphate glucohydrolase (AB6PGH2), EC 3.2.1.86
   Arbutin 6-phosphate + H2O -> beta-D-glucose 6-phosphate + Hydroquinone  (cytosol)
   Genes: SA21195_RS06545
   MetaNetX MNXR79708

17. alcohol dehydrogenase (ethanol) (ALCD2x), EC 1.1.1.1, 1.1.1.71
   Ethanol + NAD+ <-> Acetaldehyde + H+ + NADH  (cytosol)
   Genes: SA21195_RS09865 or SA21195_RS14020 or SA21195_RS16990
   Rhea 25293; KEGG R00754; MetaNetX MNXR95725

18. Aldehyde Dehydrogenase (Acetaldehyde, NAD) (ALDD2x), EC 1.2.1.3, 1.2.1.5
   Acetaldehyde + H2O + NAD+ -> Acetate + 2 H+ + NADH  (cytosol)
   Genes: SA21195_RS04530 or SA21195_RS08420
   Rhea 25297; KEGG R00710; MetaNetX MNXR95749

19. Acetyl Coenzyme A Synthetase (ACS), EC 6.2.1.1
   Acetate + ATP + CoA -> Acetyl-CoA + AMP + Diphosphate  (cytosol)
   Rhea 23179; KEGG R00235; MetaNetX MNXR95413

20. pyruvate dehydrogenase (dihydrolipoamide) reversible (PDHbr), EC 2.3.1.12
   S-Acetyldihydrolipoamide + CoA <-> Acetyl-CoA + dihydrolipoamide  (cytosol)
   Genes: SA21195_RS14570
   MetaNetX MNXR55828

21. pyruvate dehydrogenase (dihydrolipoamide dehydrogenase) (PDHc), EC 1.8.1.4
   dihydrolipoamide + NAD+ -> H+ + lipoamide + NADH  (cytosol)
   Genes: SA21195_RS08850 or SA21195_RS14565 or SA21195_RS16935
   MetaNetX MNXR55548

22. Thiamin diphosphate carboxylase (THMPPC)
   Acetaldehyde + Thiamine diphosphate <-> Hydroxy ethyl Thiamin diphosphate  (cytosol)
   Genes: SA21195_RS06895
   MetaNetX MNXR73687

23. aldehyde dehydrogenase D glyceraldehyde NAD (ALDD8x)
   D-Glyceraldehyde + H2O + NAD+ -> D-glycerate + 2 H+ + NADH  (cytosol)
   Genes: SA21195_RS04530 or SA21195_RS08420

24. 6-phospho-beta-glucosidase (BGLA1), EC 3.2.1.86
   6-Phospho-beta-D-glucosyl-(1,4)-D-glucose + H2O -> D-Glucose 6-phosphate + D-glucose  (cytosol)
   Genes: SA21195_RS06545
   MetaNetX MNXR93692

25. aldose 1-epimerase (glucose), reversible (GALM1r), EC 5.1.3.3
   beta D-glucose <-> D-glucose  (cytosol)
   Genes: SA21195_RS10800
   MetaNetX MNXR93728

26. Hexokinase (D-Glucose:ATP) (HEX1), EC 2.7.1.1, 2.7.1.2
   ATP + D-glucose -> ADP + D-Glucose 6-phosphate + H+  (cytosol)
   Genes: SA21195_RS08985
   Rhea 17828; KEGG R00299; MetaNetX MNXR100612

27. Enolase (ENO), EC 4.2.1.11
   D-Glycerate 2-phosphate <-> H2O + Phosphoenolpyruvate  (cytosol)
   Genes: 904728.3.298_3.peg
   Rhea 10167; KEGG R00658; MetaNetX MNXR97932

28. Pyruvate Kinase (PYK), EC 2.7.1.40
   ADP + H+ + Phosphoenolpyruvate -> ATP + Pyruvate  (cytosol)
   Genes: 904728.3.2436_36.peg
   Rhea 18160; KEGG R00200; MetaNetX MNXR103371

29. L-Lactate Dehydrogenase (LDH_L), EC 1.1.1.27
   L-lactate + NAD+ <-> H+ + NADH + Pyruvate  (cytosol)
   Genes: SA21195_RS06675 or SA21195_RS13560
   Rhea 23447; KEGG R00703; MetaNetX MNXR101040

30. fructose-1-phosphate kinase (FRUK), EC 2.7.1.56
   ATP + D-Fructose 1-phosphate -> ADP + D-Fructose 1,6-bisphosphate + H+  (cytosol)
   Genes: SA21195_RS06025 and SA21195_RS10135
   MetaNetX MNXR2301

31. ATPD-glucose 6-phosphotransferase (HEXb), EC 2.7.1.1
   ATP + beta D-glucose -> ADP + beta-D-glucose 6-phosphate + H+  (cytosol)
   Genes: SA21195_RS08985
   MetaNetX MNXR5673

32. Phosphofructokinase (PFK_2), EC 2.7.1.11
   ATP + D-Tagatose 6-phosphate -> ADP + H+ + D-Tagatose 1,6-biphosphate  (cytosol)
   Genes: (SA21195_RS10135 and SA21195_RS06025) or SA21195_RS16280
   MetaNetX MNXR4173